blankName (saracardoso/Metabolic_Models): Arginine and proline metabolism
Organism: Homo sapiens
65 reactions and 53 genes.

reaction | equation | compartment | EC | gene rule | PMID
MAR03809 | citrulline + H+ + Pi → carbamoyl-phosphate + ornithine | mitochondria | 2.1.3.3 | OTC | 12788037, 893420 Closed in the default model.
MAR03807 | AKG + ornithine → glutamate + L-glutamate 5-semialdehyde | mitochondria | 2.6.1.13 | OAT | 11465067, 3816496, 6819292 Closed in the default model.
MAR03806 | glutamate + 2 H+ + NADH → H2O + L-glutamate 5-semialdehyde + NAD+ | mitochondria | 1.5.1.12 | ALDH4A1 | 1286669, 2211729 Closed in the default model.
MAR03820 | 1-pyrroline-5-carboxylate + H+ + H2O ⇌ L-glutamate 5-semialdehyde | mitochondria | 1.5.1.12 | ALDH4A1 | 1286669, 2211729, 8621661
MAR03895 | ATP + glutamate → ADP + glutamyl-5-phosphate | mitochondria | 2.7.2.11 | ALDH18A1 | 10736367, 8761662
MAR03897 | glutamyl-5-phosphate + H+ + NADPH → L-glutamate 5-semialdehyde + NADP+ + Pi | mitochondria | 1.2.1.41 | ALDH18A1 | 10736367, 8761662
MAR08416 | acetyl-CoA + glutamate → CoA + H+ + N-acetyl-L-glutamate | mitochondria | - | NAGS | - Closed in the default model.
MAR03816 | arginine + H2O → ornithine + urea | cytosol | 3.5.3.1 | ARG2 or ARG1 | 12055339, 3583682, 743206, 9144563
MAR04212 | H+ + ornithine → CO2 + putrescine | cytosol | 4.1.1.17 | ODC1 | 10623504, 15670771, 6853503, 8608396
MAR04075 | putrescine + S-adenosylmethioninamine → 5-methylthioadenosine + H+ + spermidine | cytosol | 2.5.1.16 | SRM | 2730590, 3109311
MAR05384 | 5-methylthioadenosine + Pi → adenine + methylthioribose-1p | cytosol | 2.4.2.28 | MTAP | 1903946, 415762, 5378381, 7732755
MAR04077 | S-adenosylmethioninamine + spermidine → 5-methylthioadenosine + H+ + spermine | cytosol | 2.5.1.16, 2.5.1.22 | SMS or SRM | 2730590, 3109311
MAR06938 | CoA + H+ + N1-acetylspermidine ⇌ acetyl-CoA + spermidine | cytosol | 2.3.1.57 | SAT1 or SAT2 | 10978316
MAR06940 | CoA + H+ + N8-acetylspermidine ⇌ acetyl-CoA + spermidine | cytosol | - | - | -
MAR08603 | acetyl-CoA + putrescine → CoA + H+ + N-acetylputrescine | cytosol | 2.3.1.57 | SAT1 or SAT2 | -
MAR08604 | H2O + N-acetylputrescine + O2 → H+ + H2O2 + N4-acetylaminobutanal + NH3 | cytosol | 1.4.3.4 | AOC1 or MAOB or AOC3 or AOC2 or MAOA | -
MAR08605 | H2O + N4-acetylaminobutanal + NAD+ → 4-acetamidobutanoate + 2 H+ + NADH | cytosol | 1.2.1.3 | ALDH3A2 or ALDH2 or ALDH1B1 or ALDH9A1 or ALDH7A1 | -
MAR06965 | dehydrospermidine + H+ + NADH ⇌ NAD+ + spermidine | cytosol | 2.5.1.46 | DHPS | 9188485, 9188485, 9188485, 9188485
MAR08606 | H2O + O2 + putrescine → 4-aminobutanal + H+ + H2O2 + NH3 | cytosol | 1.4.3.22 | AOC1 or AOC2 | - Closed in the default model.
MAR08425 | H2O + N-acetylornithine ⇌ acetate + ornithine | cytosol | 3.5.1.14 | ABHD14A-ACY1 or ACY1 | -
MAR03832 | arginine + H2O → citrulline + H+ + NH3 | cytosol | 3.5.3.6 | - | - Closed in the default model.
MAR03956 | CO2 + H2O → H+ + HCO3- | mitochondria | 4.2.1.1 | CA5B or CA5A | -
MAR04073 | H+ + SAM → CO2 + S-adenosylmethioninamine | cytosol | 4.1.1.50 | AMD1 | 1764068
MAR04190 | arginine + H+ + NADPH + O2 → H2O + N-(omega)-hydroxyarginine + NADP+ | cytosol | 1.14.13.39 | NOS2 or NOS1 or NOS3 | 11125020, 7515853 Closed in the default model.
MAR03993 | 2 N-(omega)-hydroxyarginine + NADPH + 2 O2 → 2 citrulline + H+ + 2 H2O + NADP+ + 2 NO | cytosol | 1.14.13.39 | NOS2 or NOS1 or NOS3 | - Closed in the default model.
MAR04191 | arginine + H+ → agmatine + CO2 | mitochondria | 4.1.1.19 | AZIN2 | 10800966, 14738999 Closed in the default model.
MAR04424 | agmatine + H2O → putrescine + urea | mitochondria | 3.5.3.11 | AGMAT | 11804860, 14648699 Closed in the default model.
MAR04422 | H+ + ornithine → CO2 + putrescine | extracellular | 4.1.1.17 | ODC1 | 10623504, 15670771, 6853503, 8608396
MAR04423 | H2O + O2 + putrescine → 4-aminobutanal + H+ + H2O2 + NH3 | extracellular | 1.4.3.10, 1.4.3.6 | AOC1 or AOC3 or AOC2 | 12072962, 15795708, 17006978, 6403048 Closed in the default model.
MAR04583 | creatine + H+ + SAH ⇌ guanidinoacetate + SAM | cytosol | 2.1.1.2 | GAMT | 11165387, 12969151, 13192118, 15465786, 8547310
MAR06932 | H2O + O2 + spermine → H+ + H2O2 + NH3 + spermine monoaldehyde | extracellular | 1.4.3.6, 1.4.3.21, 1.4.3.22 | AOC1 or AOC3 or AOC2 | 7040832, 10047787 Closed in the default model.
MAR06935 | H2O + O2 + spermine monoaldehyde → H+ + H2O2 + NH3 + spermine dialdehyde | extracellular | 1.4.3.6, 1.4.3.21, 1.4.3.22 | AOC1 or AOC3 or AOC2 | 10047787, 7040832 Closed in the default model.
MAR06942 | H2O + O2 + spermidine → H+ + H2O2 + NH3 + spermidine monoaldehyde 1 | extracellular | 1.4.3.6, 1.4.3.21, 1.4.3.22 | AOC1 or AOC3 or AOC2 | 10047787, 7040832 Closed in the default model.
MAR06948 | H2O + O2 + spermidine monoaldehyde 1 → H+ + H2O2 + NH3 + spermidine dialdehyde | extracellular | 1.4.3.6, 1.4.3.21, 1.4.3.22 | AOC1 or AOC3 or AOC2 | 7040832, 10047787 Closed in the default model.
MAR06945 | H2O + O2 + spermidine → H+ + H2O2 + NH3 + spermidine monoaldehyde 2 | extracellular | 1.4.3.6, 1.4.3.21, 1.4.3.22 | AOC1 or AOC3 or AOC2 | 7040832, 10047787 Closed in the default model.
MAR06951 | H2O + O2 + spermidine monoaldehyde 2 → H+ + H2O2 + NH3 + spermidine dialdehyde | extracellular | 1.4.3.6, 1.4.3.21, 1.4.3.22 | AOC1 or AOC3 or AOC2 | 10047787, 7040832 Closed in the default model.
MAR06966 | 1,3-diaminopropane + 1-pyrroline ⇌ dehydrospermidine | cytosol | 2.5.1.46 | DHPS | 9188485, 9188485, 9188485, 9188485
MAR08426 | arginine + H2O → ornithine + urea | mitochondria | 3.5.3.1 | ARG2 or ARG1 | -
MAR08427 | ADP + creatine-phosphate + H+ → ATP + creatine | mitochondria | 2.7.3.2 | CKM or CKMT2 or CKB or CKMT1A or CKMT1B | - Closed in the default model.
MAR08431 | creatine-phosphate → creatinine + Pi | cytosol | - | - | -
MAR08432 | FAD + sarcosine + THF → 5,10-methylene-THF + FADH2 + glycine | mitochondria | 1.5.8.3 | SARDH | -
2, 3-Diketo-5-Methylthio-1-Phosphopentane Degradation Reaction | 2,3-diketo-5-methylthiopentyl-1-phosphate + H2O + O2 → 4-methylthio-2-oxobutanoic acid + formate + 2 H+ + Pi | cytosol | - | - | 2543672 Closed in the default model.
MAR08607 | 4-methylthio-2-oxobutanoic acid + glutamine + 2 H+ → glutamate + methionine | cytosol | - | - | - Closed in the default model.
L-Arginine, NADPH:Oxygen Oxidoreductase (Nitric-Oxide-Forming) | arginine + 2 NADPH + 2 O2 → citrulline + 2 H2O + 2 NADP+ + NO | cytosol | 1.14.13.39 | NOS2 or NOS1 or NOS3 | 11125020, 7515853
MAR03819 | 1-pyrroline-5-carboxylate + H+ + H2O → L-glutamate 5-semialdehyde | cytosol | 1.5.1.12 | ALDH4A1 | - Closed in the default model.
MAR03833 | 1-pyrroline-5-carboxylate + 2 H+ + NADPH → NADP+ + proline | cytosol | 1.5.1.2 | PYCR3 or PYCR2 or PYCR1 or LEFTY1 | 12514185, 2722838, 3768405, 6250440 Closed in the default model.
MAR04776 | AKG + O2 + proline → CO2 + succinate + trans-4-hydroxy-L-proline | cytosol | 1.14.11.2 | P4HA2 or P4HA1 or P4HA3 | - Closed in the default model.
MAR04778 | NAD+ + trans-4-hydroxy-L-proline → 2 H+ + L-1-pyrroline-3-hydroxy-5-carboxylate + NADH | cytosol | 1.5.1.2 | PYCR3 or PYCR2 or PYCR1 or LEFTY1 | 12514185, 3768405, 6250440, 675382 Closed in the default model.
MAR04780 | NADP+ + trans-4-hydroxy-L-proline → 2 H+ + L-1-pyrroline-3-hydroxy-5-carboxylate + NADPH | cytosol | 1.5.1.2 | PYCR3 or PYCR2 or PYCR1 or LEFTY1 | 12514185, 3768405, 6250440, 675382 Closed in the default model.
MAR08610 | FAD + proline → 1-pyrroline-5-carboxylate + FADH2 + H+ | cytosol | 1.5.99.8 | PRODH2 | - Closed in the default model.
MAR03835 | 1-pyrroline-5-carboxylate + 2 H+ + NADH → NAD+ + proline | cytosol | 1.5.1.2 | PYCR3 or PYCR2 or PYCR1 or LEFTY1 | 12376638, 12514185, 16730026, 3768405, 6250440, 9003320 Closed in the default model.
MAR03837 | 1-pyrroline-5-carboxylate + 2 H+ + NADH → NAD+ + proline | mitochondria | 1.5.1.2 | PYCR3 or PYCR2 or PYCR1 or LEFTY1 | - Closed in the default model.
MAR03838 | 1-pyrroline-5-carboxylate + H+ + ubiquinol ⇌ proline + ubiquinone | mitochondria | 1.5.99.8 | PRODH or PRODH2 | 18506409
MAR04777 | AKG + O2 + proline → CO2 + succinate + trans-4-hydroxy-L-proline | mitochondria | 1.14.11.2 | P4HA2 or P4HA1 or P4HA3 | - Closed in the default model.
MAR04779 | NAD+ + trans-4-hydroxy-L-proline → 2 H+ + L-1-pyrroline-3-hydroxy-5-carboxylate + NADH | mitochondria | 1.5.1.2 | PYCR3 or PYCR2 or PYCR1 or LEFTY1 | 12514185, 3768405, 6250440, 675382
MAR04784 | 2 H2O + L-1-pyrroline-3-hydroxy-5-carboxylate + NAD+ → H+ + L-erythro-4-hydroxyglutamate + NADH | mitochondria | 1.5.1.12 | ALDH4A1 | 1286669, 15535970, 2211729
MAR04786 | AKG + L-erythro-4-hydroxyglutamate → 4-hydroxy-2-oxoglutarate + glutamate | mitochondria | 2.6.1.1, 2.6.1.23 | GOT1 or GOT2 | -
MAR04787 | 4-hydroxy-2-oxoglutarate → glyoxalate + pyruvate | mitochondria | 4.1.3.16 | HOGA1 | -
MAR08097 | 2 H+ + L-erythro-4-hydroxyglutamate + NADH → H2O + L-4-hydroxyglutamate semialdehyde + NAD+ | mitochondria | 1.5.1.12 | ALDH4A1 | - Closed in the default model.
MAR08098 | L-erythro-4-hydroxyglutamate + OAA → 4-hydroxy-2-oxoglutarate + aspartate | mitochondria | 2.6.1.21 | GOT2 | -
MAR04785 | 2 H2O + L-1-pyrroline-3-hydroxy-5-carboxylate + NADP+ → H+ + L-erythro-4-hydroxyglutamate + NADPH | mitochondria | 1.5.1.12 | ALDH4A1 | 1286669, 2211729 Closed in the default model.
MAR08096 | H+ + H2O + L-1-pyrroline-3-hydroxy-5-carboxylate → L-4-hydroxyglutamate semialdehyde | mitochondria | 1.5.1.12 | ALDH4A1 | - Closed in the default model.
MAR04781 | NADP+ + trans-4-hydroxy-L-proline → 2 H+ + L-1-pyrroline-3-hydroxy-5-carboxylate + NADPH | mitochondria | 1.5.1.2 | PYCR3 or PYCR2 or PYCR1 or LEFTY1 | 12514185, 3768405, 6250440, 675382 Closed in the default model.
MAR08611 | FAD + proline → 1-pyrroline-5-carboxylate + FADH2 + H+ | mitochondria | 1.5.99.8 | PRODH or PRODH2 | - Closed in the default model.
MAR08609 | 1-pyrroline-5-carboxylate + 2 H+ + NADPH → NADP+ + proline | mitochondria | 1.5.1.2 | PYCR3 or PYCR2 or PYCR1 or LEFTY1 | - Closed in the default model.

Genes: ALDH4A1, OAT, OTC, ARG2, ARG1, PYCR3, PYCR2, PYCR1, LEFTY1, PRODH, PRODH2, ALDH18A1, CA5B, CA5A, NOS2, NOS1, NOS3, AMD1, SRM, SMS, AZIN2, ODC1, AOC1, AOC3, AOC2, AGMAT, GAMT, P4HA2, P4HA1, P4HA3, GOT1, GOT2, HOGA1, MTAP, SAT1, SAT2, DHPS, NAGS, ABHD14A-ACY1, ACY1, CKM, CKMT2, CKB, CKMT1A, CKMT1B, SARDH, MAOB, MAOA, ALDH3A2, ALDH2, ALDH1B1, ALDH9A1, ALDH7A1